A KEGG organism pathway
Organism: Sulfitobacter sp. S190 (Prokaryotes > Bacteria > Alphaproteobacteria > Sulfitobacter)
Derived from the reference map by orthology, which does not show that the pathway is active here.
Only part of this genome's gene assignments is listed here.

Interactions and regulation (reference wiring, genes placed by orthology)
Orthophosphate is linked to the complex of pstB + pstA + pstC (relation type not given).
Tungstate is linked to K3756_17545 [tupC] (relation type not given).
Nitrate/Nitrite/Cyanate is linked to the complex of K3756_10900 [nrtC] + K3756_10905 [nrtB] (relation type not given).
Capsular polysaccharide is linked to K3756_13235 [kpsT]/K3756_18280 [kpsT] (relation type not given).
Taurine is linked to the complex of K3756_03200 [tauB] + K3756_03205 [tauC] (relation type not given).
Spermidine/Putrescine is linked to the complex of K3756_15115 [potA] + K3756_15110 [potB] + K3756_15100 [potD] (relation type not given).
Thiamine is linked to K3756_00880 [thiQ] (relation type not given).
Fe3+ is linked to the complex of K3756_07045 [afuC]/K3756_10785 [afuC]/K3756_19465 [afuC] + K3756_16035 [afuB] + K3756_10795 [afuA] (relation type not given).
Molybdate is linked to the complex of modC + modA (relation type not given).
L-Amino acid is linked to the complex of K3756_03095 [aapP] + K3756_03090 [aapM] (relation type not given).
Putrescine is linked to K3756_17270 [potG] (relation type not given).
Lipopolysaccharide is linked to the complex of lptB + lptG + lptF (relation type not given).
Heme is linked to the complex of ccmA + ccmB (relation type not given).
Maltose/Maltodextrin is linked to K3756_04885 [msmX] (relation type not given).
Betaine/Choline/L-Proline is linked to K3756_03225 [proV] (relation type not given).
Galactose oligosaccharide/Cyclomaltodextrin/Maltodextrin is linked to K3756_04885 [msmX] (relation type not given).
L-Valine/L-Leucine/L-Isoleucine is linked to the complex of K3756_04045 [livM]/K3756_18085 [livM] + K3756_04000 [livK]/K3756_08300 [livK]/K3756_16050 [livK] (relation type not given).
Melibiose/Raffinose/Isomaltotriose is linked to K3756_04885 [msmX] (relation type not given).
Mannitol/D-Sorbitol is linked to K3756_04885 [msmX] (relation type not given).
Urea is linked to the complex of urtE + urtD + urtC + urtB + urtA (relation type not given).
Sucrose/Maltose/alpha,alpha-Trehalose is linked to ugpC/K3756_04885 [msmX] (relation type not given).
Dipeptide/Heme/5-Aminolevulinate is linked to K3756_18685 [dppF] (relation type not given).
Nickel(2+) is linked to K3756_11205 [nikD] (relation type not given).
Cellobiose is linked to K3756_04885 [msmX] (relation type not given).
alpha-1,5-L-Arabinobiose/alpha-1,5-L-Arabinotriose/alpha-1,5-L-Arabinotetraose is linked to K3756_04885 [msmX] (relation type not given).
Chitobiose is linked to K3756_04885 [msmX] (relation type not given).
D-Glucose/D-Mannose is linked to K3756_04885 [msmX] (relation type not given).
Adenosine/Inosine/Uridine is linked to K3756_13330 [nupA] (relation type not given).
Zinc cation is linked to K3756_10220 [znuC] (relation type not given).
D-Xylose is linked to the complex of K3756_07820 [xylG] + xylF (relation type not given).
D-Rhamnose is linked to the complex of K3756_14110 [rhaP] + rhaS (relation type not given).
sn-Glycerol 3-phosphate is linked to the complex of ugpC + K3756_00955 [ugpE] (relation type not given).
Glycerol is linked to K3756_13020 [glpV] (relation type not given).

Genes
K3756_04045: branched-chain amino acid ABC transporter permease [K01998]
K3756_18085: branched-chain amino acid ABC transporter permease [K01998]
K3756_04000: ABC transporter substrate-binding protein [K01999]
K3756_08300: ABC transporter substrate-binding protein [K01999]
K3756_16050: ABC transporter substrate-binding protein [K01999]
K3756_03225: betaine/proline/choline family ABC transporter ATP-binding protein [K02000; EC 7.6.2.9]
K3756_07045: ABC transporter ATP-binding protein [K02010; EC 7.2.2.7]
K3756_10785: ABC transporter ATP-binding protein [K02010; EC 7.2.2.7]
K3756_19465: ABC transporter ATP-binding protein [K02010; EC 7.2.2.7]
K3756_16035: iron ABC transporter permease [K02011]
K3756_10795: ABC transporter substrate-binding protein [K02012]
modC (K3756_05450): (GenBank) molybdenum ABC transporter ATP-binding protein [K02017; EC 7.3.2.5]
modA (K3756_05460): molybdate transport system substrate-binding protein [K02020]
pstB (K3756_08355): (GenBank) phosphate ABC transporter ATP-binding protein PstB [K02036; EC 7.3.2.1]
pstC (K3756_08345): phosphate transport system permease protein [K02037]
pstA (K3756_08350): phosphate transport system permease protein [K02038]
K3756_00880: ATP-binding cassette domain-containing protein [K02062; EC 7.6.2.15]
ccmA (K3756_11440): (GenBank) heme ABC exporter ATP-binding protein CcmA [K02193; EC 7.6.2.5]
ccmB (K3756_11435): heme exporter protein B [K02194]
ccmD (K3756_11425): heme exporter protein D [K02196]
K3756_00955: ABC transporter permease subunit [K05815]
ugpC (K3756_00960): (GenBank) sn-glycerol-3-phosphate ABC transporter ATP-binding protein UgpC [K05816; EC 7.6.2.10]
K3756_17545: ATP-binding cassette domain-containing protein [K06857; EC 7.3.2.6]
lptB (K3756_00570): (GenBank) LPS export ABC transporter ATP-binding protein [K06861; EC 7.5.2.5]
lptF (K3756_07750): lipopolysaccharide export system permease protein [K07091]
K3756_13235: ATP-binding cassette domain-containing protein [K09689; EC 7.6.2.12]
K3756_18280: ABC transporter ATP-binding protein [K09689; EC 7.6.2.12]
K3756_13575: cell division protein FtsX [K09811]
K3756_10220: metal ABC transporter ATP-binding protein [K09817; EC 7.2.2.20]
K3756_03090: amino acid ABC transporter permease [K09971]
K3756_03095: amino acid ABC transporter ATP-binding protein [K09972; EC 7.4.2.1]
K3756_04885: ABC transporter ATP-binding protein [K10112; EC 7.5.2.-]
ugpC (K3756_08200): alpha-glucoside transport system ATP-binding protein [K10235]
xylF (K3756_07810): D-xylose transport system substrate-binding protein [K10543]
K3756_07820: ATP-binding cassette domain-containing protein [K10545; EC 7.5.2.10]
rhaS (K3756_14120): rhamnose transport system substrate-binding protein [K10559]
K3756_14110: ABC transporter permease [K10560]
K3756_03200: ABC transporter ATP-binding protein [K10831; EC 7.6.2.7]
K3756_15100: extracellular solute-binding protein [K11069]
K3756_15110: ABC transporter permease [K11071]
K3756_15115: ABC transporter ATP-binding protein [K11072; EC 7.6.2.11]
K3756_17270: ABC transporter ATP-binding protein [K11076; EC 7.6.2.16]
K3756_05670: ABC transporter ATP-binding protein/permease [K11085; EC 7.5.2.6]
lptG (K3756_07745): lipopolysaccharide export system permease protein [K11720]
urtA (K3756_13725): urea transport system substrate-binding protein [K11959]
urtB (K3756_13720): urea transport system permease protein [K11960]
urtC (K3756_13715): urea transport system permease protein [K11961]
urtD (K3756_13710): urea transport system ATP-binding protein [K11962]
urtE (K3756_13705): urea transport system ATP-binding protein [K11963]
K3756_18685: ATP-binding cassette domain-containing protein [K12372]
yejB (K3756_02200): microcin C transport system permease protein [K13894]
K3756_03205: ABC transporter permease [K15552]
K3756_10905: ABC transporter permease [K15577]
K3756_10900: ABC transporter ATP-binding protein [K15578; EC 7.3.2.4]
K3756_11205: ATP-binding cassette domain-containing protein [K15587; EC 7.2.2.11]
K3756_13020: ABC transporter substrate-binding protein [K17321]
K3756_13330: ABC transporter ATP-binding protein [K23537]

The pathway described above: ABC transporters - Sulfitobacter sp. S190
KEGG pathway susq02010
Class: Environmental Information Processing > Membrane transport
